One subsystem of bg11-EX_photon_e:95.61-ethylene_28Context_Model (extrevaro/e-merlin), a genome-scale metabolic model of an organism or community that the file does not name: 6 reactions and 7 genes.
The model file names no subsystems; reactions are grouped by the subsystem or pathway that their identifiers have in BiGG, VMH, KEGG or MetaCyc, so a group may be only a fragment of its pathway.

- ATP C10H12N5O13P3 + Adenosine 5'-phosphosulfate => ADP C10H12N5O10P2 + H+ + 3'-Phosphoadenylyl sulfate in the cytosol. Adenylyl-sulfate kinase (EC 2.7.1.25), encoded by SGL_RS03840.
- 3'-Phosphoadenylyl sulfate + Reduced thioredoxin => 2 H+ + Adenosine 3',5'-bisphosphate + Sulfite + Oxidized thioredoxin in the cytosol. Phosphoadenylyl-sulfate reductase (thioredoxin) (EC 1.8.4.8), encoded by SGL_RS03060.
- H2O + Adenosine 3',5'-bisphosphate => Phosphate + AMP C10H12N5O7P in the cytosol. 3',5'-bisphosphate nucleotidase (EC 3.1.3.7, 3.1.3.97), encoded by SGL_RS16880.
- Acetyl-CoA + L-Serine => CoA + O-Acetyl-L-serine in the cytosol. Serine O-acetyltransferase (EC 2.3.1.30), encoded by SGL_RS10115.
- O-Acetyl-L-serine + Hydrogen sulfide => H+ + Acetate + L-Cysteine in the cytosol. Cysteine synthase (EC 2.5.1.47, 2.5.1.65), encoded by SGL_RS02310 or SGL_RS06370.
- 2-Oxoglutarate + L-Cysteine <=> L-Glutamate + Mercaptopyruvate in the cytosol. Cysteine transaminase (EC 2.6.1.1, 2.6.1.3), encoded by SGL_RS13785.

Genes: SGL_RS03840, SGL_RS13785, SGL_RS02310, SGL_RS06370, SGL_RS03060, SGL_RS10115, SGL_RS16880

Subsystem: Cysteine Metabolism